JX_bin_16_pep (JianfengLiu1/Biohydrogen_GEMs_iMeta): Glycine, serine and threonine metabolism
Organism: an organism or community that the file does not name
4 reactions and 1 gene.
The model file names no subsystems; reactions are grouped by the subsystem or pathway that their identifiers have in BiGG, VMH, KEGG or MetaCyc, so a group may be only a fragment of its pathway.

reaction | equation | compartment | EC | gene rule | PMID
ALAS | Glycine + H+ + Succinyl-CoA <-> 5-Amino-4-oxopentanoate + CO2 + Coenzyme A | cytosol | - | - | -
DABAAT | L-2,4-Diaminobutanoate + 2-Oxoglutarate + H+ -> L-Aspartate 4-semialdehyde + L-Glutamate | cytosol | 2.6.1.76 | - | -
2-Oxobutanoate dehydrogenase, cytosolic | 2-Oxobutanoate + Coenzyme A + Nicotinamide adenine dinucleotide -> CO2 + Nicotinamide adenine dinucleotide - reduced + Propanoyl-CoA | cytosol | - | JX_bin_16_GM000160 | -
Glycine N-methyltransferase | S-Adenosyl-L-methionine + Glycine -> Sarcosine + S-Adenosyl-L-homocysteine + H+ | cytosol | 2.1.1.156, 2.1.1.162, 2.1.1.20 | - | -